One subsystem of KBase model GCF_000196835.1, a genome-scale metabolic model of Amycolatopsis mediterranei U32: 16 reactions and 3 genes.
The model file names no subsystems; reactions are grouped by the subsystem or pathway that their identifiers have in BiGG, VMH, KEGG or MetaCyc, so a group may be only a fragment of its pathway.

- UDP-N-acetylglucosamine + H+ + HMA -> UDP-3-O-(beta-hydroxymyristoyl)-N-acetylglucosamine + ACP in the cytosol. (R)-3-Hydroxytetradecanoly-[acyl-carrier-protein]:UDP-N-acetyl-glucosamine 3-O-(3-hydroxytetradecanoyl)transferase (EC 2.3.1.129), encoded by AMED_0209.
- H2O + UDP-3-O-(beta-hydroxymyristoyl)-N-acetylglucosamine -> Acetate + UDP-3-O-(beta-hydroxymyristoyl)-D-glucosamine in the cytosol. UDP-3-O-[(3R)-3-hydroxymyristoyl]-N-acetylglucosamine amidohydrolase (EC 3.5.1.108), no gene assigned.
- UDP-3-O-(beta-hydroxymyristoyl)-D-glucosamine + HMA -> UDP-2,3-bis(3-hydroxytetradecanoyl)glucosamine + ACP in the cytosol. (3R)-3-hydroxymyristoyl-[acyl-carrier protein]:UDP-3-O-[(3R)-3-hydroxymyristoyl]-alpha-D-glucosamine N-acetyltransferase (EC 2.3.1.191), no gene assigned.
- H2O + UDP-2,3-bis(3-hydroxytetradecanoyl)glucosamine -> 2 H+ + UMP + Lipid X in the cytosol. UDP-2,3-bis[(3R)-3-hydroxymyristoyl]-alpha-D-glucosamine 2,3-bis[(3R)-3-hydroxymyristoyl]-beta-D-glucosaminyl 1-phosphate phosphohydrolase (EC 3.6.1.54), no gene assigned.
- UDP-2,3-bis(3-hydroxytetradecanoyl)glucosamine + Lipid X -> UDP + Lipid A disaccharide in the cytosol. UDP-2,3-bis(3-hydroxytetradecanoyl)glucosamine:2,3-bis-(3-hydroxytetradecanoyl)-alpha-D-glucosaminyl-1-phosphate 2,3-bis(3-hydroxytetradecanoyl)-glucosaminyltransferase (EC 2.4.1.182), no gene assigned.
- ATP + Lipid A disaccharide -> ADP + H+ + Lipid IV(A) in the cytosol. ATP:2,3,2',3'-tetrakis(3-hydroxytetradecanoyl)-D-glucosaminyl-beta-D-1,6-glucosaminyl-alpha-phosphate 4-O'-phosphotransferase (EC 2.7.1.130), no gene assigned.
- CMP-KDO + Lipid IV(A) -> CMP + H+ + KDO-lipid IV(A) in the cytosol. CMP-3-deoxy-D-manno-oct-2-ulosonate:lipid IVA 3-deoxy-D-manno-oct-2-ulosonate transferase (EC 2.4.99.12), no gene assigned.
- CMP-KDO + KDO-lipid IV(A) -> CMP + H+ + kdo2-lipid iva in the cytosol. CMP-3-deoxy-D-manno-oct-2-ulosonate:(KDO)-lipid IVA 3-deoxy-D-manno-oct-2-ulosonate transferase (EC 2.4.99.13), no gene assigned.
- kdo2-lipid iva + Dodecanoyl-ACP -> Lauroyl-KDO2-lipid IV(A) + ACP in the cytosol. Endotoxin Synthesis (lauroyl transferase) (EC 2.3.1.-, 2.3.1.241), no gene assigned.
- Lauroyl-KDO2-lipid IV(A) + Myristoyl-ACP -> kdo2-lipid a + ACP in the cytosol. Endotoxin Synthesis (myristoyl transferase) (EC 2.3.1.-), no gene assigned.
- CTP + KDO -> PPi + H+ + CMP-KDO in the cytosol. CTP:3-deoxy-D-manno-octulosonate cytidylyltransferase (EC 2.7.7.38), no gene assigned.
- Sedoheptulose7-phosphate -> D-Glycero-D-manno-heptose7-phosphate in the cytosol. D-glycero-beta-D-manno-heptose-7-phosphate aldose-ketose-isomerase (EC 5.3.1.28), no gene assigned.
- ATP + D-Glycero-D-manno-heptose7-phosphate -> ADP + H+ + D-Glycero-D-manno-heptose1-7-bisphosphate in the cytosol. ATP:D-glycero-beta-D-manno-heptose 7-phosphate 1-phosphotransferase (EC 2.7.1.167), no gene assigned.
- H2O + D-Glycero-D-manno-heptose1-7-bisphosphate -> Phosphate + D-Glycero-D-manno-heptose1-phosphate in the cytosol. D-glycero-beta-D-manno-heptose 1,7-bisphosphate 7-phosphohydrolase (EC 3.1.3.82), encoded by AMED_4264 and AMED_4263.
- ATP + D-Glycero-D-manno-heptose1-phosphate -> PPi + ADP-D-glycero-D-manno-heptose in the cytosol. ATP:D-glycero-beta-D-manno-heptose 1-phosphate adenylyltransferase (EC 2.7.7.70), no gene assigned.
- ADP-D-glycero-D-manno-heptose -> ADP-L-glycero-D-manno-heptose in the cytosol. ADP-D-glycero-D-manno-heptose 6-epimerase (EC 5.1.3.20), no gene assigned.

Genes: AMED_4264, AMED_4263, AMED_0209

Subsystem: Lipopolysaccharide biosynthesis